One subsystem of akk_GCF_018847135.1 (Zhangjyfree/fast-mic-manuscript), a genome-scale metabolic model of an organism or community that the file does not name: 3 reactions and 1 gene.

reaction | equation | compartment | EC | gene rule | PMID
Uridine ribohydrolase | H2O + Uridine <-> Uracil + D-Ribose | cytosol | 3.2.2.3 | NZ_CP072025_1_1496 | -
Uridine ribohydrolase | H2O + Uridine <-> Uracil + beta-D-Ribofuranose | cytosol | 3.2.2.3 | NZ_CP072025_1_1496 | -
Cytidine ribohydrolase | H2O + Cytidine <-> D-Ribose + Cytosine | cytosol | 3.2.2.3 | NZ_CP072025_1_1496 | -

Subsystem: pyrimidine ribonucleosides salvage III